One subsystem of Generated from BioCyc Pathway/Genome Database (djinnome/ypes214092cyc), a genome-scale metabolic model of an organism or community that the file does not name: 3 reactions and 3 genes.

1. 3-CH3-2-OXOBUTANOATE-OH-CH3-XFER-RXN, EC 2.1.2.11
   5,10-methylenetetrahydrofolate + 3-methyl-2-oxobutanoate + H2O => 2-dehydropantoate + tetrahydrofolate  (CCO-CYTOSOL)
   Genes: YPO3401

2. 2-DEHYDROPANTOATE-REDUCT-RXN, EC 1.1.1.169
   H+ + 2-dehydropantoate + NADPH => (R)-pantoate + NADP+  (CCO-CYTOSOL)
   Genes: YPO3171

3. (R)-Pantoate:beta-alanine ligase (AMP-forming), EC 6.3.2.1
   beta-alanine + (R)-pantoate + ATP => H+ + (R)-pantothenate + diphosphate + AMP  (CCO-CYTOSOL)
   Genes: YPO3402

Subsystem: PANTO-PWY, PANTOSYN-PWY